unknown_taxon_SEED_model (freiburgermsu/CommScores): biotin biosynthesis I
Organism: an organism or community that the file does not name
10 reactions and 17 genes.
The model file names no subsystems; reactions are grouped by the subsystem or pathway that their identifiers have in BiGG, VMH, KEGG or MetaCyc, so a group may be only a fragment of its pathway.

- S-Adenosyl-L-methionine + Malonyl-acyl-carrierprotein- <-> S-Adenosyl-homocysteine + Malonyl-acp-methyl-ester in the cytosol. rxn41452_c0 (EC 2.1.1.197), encoded by PAl_S11_assembly.RAST.CDS.370 or PAl_S11_assembly.RAST.CDS.370_mRNA.
- Malonyl-acyl-carrierprotein- + Malonyl-acp-methyl-ester <-> CO2 + ACP + 3-Ketoglutaryl-ACP-methyl-ester in the cytosol. 3 oxo glutaryl acp methyl ester synthase, encoded by (PAl_S11_assembly.RAST.CDS.1436 or PAl_S11_assembly.RAST.CDS.1436_mRNA) or PAl_S11_assembly.RAST.CDS.2432 or (PAl_S11_assembly.RAST.CDS.3503 or PAl_S11_assembly.RAST.CDS.3503_mRNA) or PAl_S11_assembly.RAST.CDS.2429 or PAl_S11_assembly.RAST.CDS.2417.
- NADPH + H+ + 3-Ketoglutaryl-ACP-methyl-ester <-> NADP + 3-Hydroxyglutaryl-ACP-methyl-ester in the cytosol. 3-oxo-glutaryl-[acp] methyl ester reductase (EC 1.1.1.100), encoded by PAl_S11_assembly.RAST.CDS.3501 or PAl_S11_assembly.RAST.CDS.2431.
- 3-Hydroxyglutaryl-ACP-methyl-ester -> H2O + Enoylglutaryl-ACP-methyl-esters in the cytosol. RXN-11477 (EC 4.2.1.59), encoded by PAl_S11_assembly.RAST.CDS.4271 or PAl_S11_assembly.RAST.CDS.4271_mRNA.
- NADPH + H+ + Enoylglutaryl-ACP-methyl-esters <-> NADP + Glutaryl-ACP-methyl-esters in the cytosol. RXN-11478 (EC 1.3.1.10), encoded by PAl_S11_assembly.RAST.CDS.955 or PAl_S11_assembly.RAST.CDS.955_mRNA.
- Malonyl-acyl-carrierprotein- + Glutaryl-ACP-methyl-esters -> CO2 + ACP + 3-Ketopimeloyl-ACP-methyl-esters in the cytosol. RXN-11479 (EC 2.3.1.41), encoded by PAl_S11_assembly.RAST.CDS.2432 and PAl_S11_assembly.RAST.CDS.2417 and (PAl_S11_assembly.RAST.CDS.1436 or PAl_S11_assembly.RAST.CDS.1436_mRNA) and PAl_S11_assembly.RAST.CDS.2429.
- NADPH + H+ + 3-Ketopimeloyl-ACP-methyl-esters <-> NADP + 3-hydroxypimeloyl-ACP-methyl-esters in the cytosol. 3-oxo-pimeloyl-[acp] methyl ester reductase (EC 1.1.1.100), encoded by PAl_S11_assembly.RAST.CDS.3501 or PAl_S11_assembly.RAST.CDS.2431.
- 3-hydroxypimeloyl-ACP-methyl-esters -> H2O + Enoylpimeloyl-ACP-methyl-esters in the cytosol. RXN-11481 (EC 4.2.1.59), encoded by PAl_S11_assembly.RAST.CDS.4271 or PAl_S11_assembly.RAST.CDS.4271_mRNA.
- NADPH + H+ + Enoylpimeloyl-ACP-methyl-esters <-> NADP + O-[S-(6-methoxycarbonylhexanoyl)pantetheine-4'-phosphoryl]-L-serine(1-) residue in the cytosol. RXN-11482 (EC 1.3.1.10), encoded by PAl_S11_assembly.RAST.CDS.955 or PAl_S11_assembly.RAST.CDS.955_mRNA.
- 2 S-Adenosyl-L-methionine + L-Cysteine + Dethiobiotin -> L-Alanine + 2 L-Methionine + BIOT + 2 5'-Deoxyadenosine in the cytosol. biotin synthase (EC 2.8.1.6), encoded by PAl_S11_assembly.RAST.CDS.368 or PAl_S11_assembly.RAST.CDS.368_mRNA.

Genes: PAl_S11_assembly.RAST.CDS.3501, PAl_S11_assembly.RAST.CDS.2431, PAl_S11_assembly.RAST.CDS.1436, PAl_S11_assembly.RAST.CDS.1436_mRNA, PAl_S11_assembly.RAST.CDS.2432, PAl_S11_assembly.RAST.CDS.3503, PAl_S11_assembly.RAST.CDS.3503_mRNA, PAl_S11_assembly.RAST.CDS.2429, PAl_S11_assembly.RAST.CDS.2417, PAl_S11_assembly.RAST.CDS.4271, PAl_S11_assembly.RAST.CDS.4271_mRNA, PAl_S11_assembly.RAST.CDS.370, PAl_S11_assembly.RAST.CDS.370_mRNA, PAl_S11_assembly.RAST.CDS.955, PAl_S11_assembly.RAST.CDS.955_mRNA, PAl_S11_assembly.RAST.CDS.368, PAl_S11_assembly.RAST.CDS.368_mRNA